Quorum sensing - Streptococcus pyogenes M1 476 (serotype M1)
KEGG pathway spym02024
Organism: Streptococcus pyogenes M1 476 (serotype M1) (Prokaryotes > Bacteria > Bacilli > Streptococcus)
Derived from the reference map by orthology, which does not show that the pathway is active here.
Only part of this genome's gene assignments is listed here.
Class: Cellular Processes > Cellular community - prokaryotes

[Interactions and regulation (reference wiring, genes placed by orthology)]
  rocA/fas activates fas by phosphorylation.
  fas induces expression of fas and rocA/fas.
  Oxygen activates ciaH.
  ciaH activates ciaR by phosphorylation.
  luxS is linked to R-THMF (relation type not given).
  lacD.2/lacD.1 inhibits rgg.
  rgg induces expression of speB.
  srtK activates srtR by phosphorylation.
  srtR induces expression of srtK, srtR, srtF, srtE and srtG.

[Genes]
  speB (M1GAS476_1785): exotoxin B [K01364; EC 3.4.22.10]
  lacD.2 (M1GAS476_0298): tagatose 1,6-diphosphate aldolase [K01635; EC 4.1.2.40]
  lacD.1 (M1GAS476_1473): tagatose 1,6-diphosphate aldolase [K01635; EC 4.1.2.40]
  trpG (M1GAS476_0240): anthranilate synthase component II [K01658; EC 4.1.3.27]
  M1GAS476_0490: long-chain-fatty-acid-CoA ligase [K01897; EC 6.2.1.3]
  dppD (M1GAS476_0229): peptide/nickel transport system ATP-binding protein [K02031]
  dppE (M1GAS476_0228): peptide/nickel transport system ATP-binding protein [K02032]
  dppB (M1GAS476_0231): peptide/nickel transport system permease protein [K02033]
  dppC (M1GAS476_0230): peptide/nickel transport system permease protein [K02034]
  dppA (M1GAS476_0233): peptide/nickel transport system substrate-binding protein [K02035]
  secA (M1GAS476_1613): preprotein translocase subunit [K03070; EC 7.4.2.8]
  secY (M1GAS476_0088): preprotein translocase subunit SecY [K03076]
  ffh (M1GAS476_0970): signal recognition particle subunit [K03106; EC 3.6.5.4]
  ftsY (M1GAS476_0531): fused signal recognition particle receptor [K03110]
  yajC (M1GAS476_0258): preprotein translocase subunit YajC [K03210]
  luxS (M1GAS476_1427): S-ribosylhomocysteinase [K07173; EC 4.4.1.21]
  rocA (M1GAS476_1385): sensory transduction protein kinase [K07706; EC 2.7.13.3]
  fas (M1GAS476_1750): sensory transduction protein kinase [K07706; EC 2.7.13.3]
  fas (M1GAS476_1751): sensory transduction protein kinase [K07706; EC 2.7.13.3]
  fas (M1GAS476_1749): two-component system, LytTR family, response regulator AgrA [K07707]
  opp (M1GAS476_1704): oligopeptide transport system ATP-binding protein [K10823]
  slo (M1GAS476_0181): thiol-activated cytolysin [K11031]
  ciaH (M1GAS476_1005): sensor protein [K14982; EC 2.7.13.3]
  ciaR (M1GAS476_1006): two-component system, OmpR family, response regulator CiaR [K14983]
  oppA (M1GAS476_1708): oligopeptide transport system substrate-binding protein [K15580]
  oppB (M1GAS476_1707): oligopeptide transport system permease protein [K15581]
  oppC (M1GAS476_1706): oligopeptide transport system permease protein [K15582]
  opp (M1GAS476_1705): oligopeptide transport system ATP-binding protein [K15583]
  M1GAS476_0057: HTH-type transcriptional regulator, regulator for ComX [K20342]
  mutR (M1GAS476_0463): HTH-type transcriptional regulator, SHP2-responsive activator [K20373]
  M1GAS476_0499: transcriptional regulator [K20374]
  rgg (M1GAS476_1786): HTH-type transcriptional regulator, pheromone-responsive regulator [K20375]
  srtK (M1GAS476_0862): nisin biosynthesis sensor protein [K20487; EC 2.7.13.3]
  srtR (M1GAS476_0861): two-component system, OmpR family, lantibiotic biosynthesis response regulator NisR/SpaR [K20488]
  srtF (M1GAS476_0865): lantibiotic transport system ATP-binding protein [K20490]
  srtE (M1GAS476_0866): lantibiotic transport system permease protein [K20491]
  srtG (M1GAS476_0867): lantibiotic transport system permease protein [K20492]
